One subsystem of Escherichia coli str. K-12 substr. MG1655 (brsynth/rpExtractSink), a genome-scale metabolic model of Escherichia coli K-12: 10 reactions and 7 genes.
The model file names no subsystems; reactions are grouped by the subsystem or pathway that their identifiers have in BiGG, VMH, KEGG or MetaCyc, so a group may be only a fragment of its pathway.

1. R1D0E6BA2, EC 2.2.1.7
   H(+) + pyruvate + D-glyceraldehyde 3-phosphate → CO2 + 1-deoxy-D-xylulose 5-phosphate  (cytoplasm)
   Genes: DXS_ECOLI

2. R718431EF, EC 2.7.1.35
   ATP + pyridoxamine → H(+) + pyridoxamine 5'-phosphate + ADP  (cytoplasm)
   Genes: PDXK_ECOLI

3. R47BD1A4, EC 1.4.3.5
   H2O + pyridoxamine 5'-phosphate + O2 → NH4(+) + pyridoxal 5'-phosphate + H2O2  (cytoplasm)
   Genes: PDXH_ECOLI

4. RE1E9863A, EC 2.7.1.35
   ATP + pyridoxal → H(+) + pyridoxal 5'-phosphate + ADP  (cytoplasm)
   Genes: PDXK_ECOLI or PDXY_ECOLI

5. RE9474F1A, EC 1.2.1.72
   2 H(+) + NADH + 4-phospho-D-erythronate ⇌ H2O + D-erythrose 4-phosphate + NAD(+)  (cytoplasm)
   Genes: E4PD_ECOLI

6. RCB88A99D, EC 1.1.1.290
   4-phospho-D-erythronate + NAD(+) ⇌ H(+) + NADH + (R)-3-hydroxy-2-oxo-4-phosphonooxybutanoate  (cytoplasm)
   Genes: PDXB_ECOLI

7. RB62274B5, EC 2.6.1.52
   (R)-3-hydroxy-2-oxo-4-phosphonooxybutanoate + L-glutamate ⇌ 2-oxoglutarate + 4-(phosphonooxy)-L-threonine  (cytoplasm)
   Genes: SERC_ECOLI

8. R40B2620, EC 3.1.3.74
   H2O + pyridoxine 5'-phosphate(2-) → pyridoxine + phosphate  (cytoplasm)

9. R74E65BB2, EC 2.7.1.35
   ATP + pyridoxine → H(+) + pyridoxine 5'-phosphate(2-) + ADP  (cytoplasm)
   Genes: PDXK_ECOLI

10. R9A4262A, EC 1.4.3.5
   O2 + pyridoxine 5'-phosphate(2-) → pyridoxal 5'-phosphate + H2O2  (cytoplasm)
   Genes: PDXH_ECOLI

Subsystem: seed:Pyridoxin (Vitamin B6) Biosynthesis/Erythrose4P and Deoxyxylulose5P to Pyridoxal5P